Biotin metabolism in Blattabacterium sp. (Cryptocercus punctulatus) str. Cpu
Subsystem of Path2Models BMID000000141852, a genome-scale metabolic model of Blattabacterium sp. (Cryptocercus punctulatus) str. Cpu. It holds 8 reactions and 4 genes.
The model assigns no subsystems; reactions are grouped by the KEGG pathway of their KEGG reaction, so a group may be only a fragment of its pathway. Arrows are two-way because the pipeline did not curate directions.

1. Biotinyl-5'-AMP:apo-[carboxylase] ligase (AMP-forming), EC 6.3.4.10, 6.3.4.11, 6.3.4.15, 6.3.4.9
   H(+) + AMP + Holo-[carboxylase] <-> biotinyl-5'-AMP + Apo-[carboxylase]  (intracellular)
   Genes: BLBCPU_212

2. biotin:CoA ligase (AMP-forming), EC 6.2.1.11, 6.3.4.10, 6.3.4.11, 6.3.4.15, 6.3.4.9
   H(+) + ATP + biotin <-> diphosphate(3-) + biotinyl-5'-AMP  (intracellular)
   Genes: BLBCPU_212

3. 3-hydroxyglutaryl-[acp]-methyl-ester:NADP+ oxidoreductase, EC 1.1.1.100
   H(+) + NADPH + 3-Ketoglutaryl-[acp] methyl ester <-> NADP(+) + 3-Hydroxyglutaryl-[acp] methyl ester  (intracellular)
   Genes: BLBCPU_056

4. glutaryl-[acp]-methyl-ester:NADP+ oxidoreductase, EC 1.3.1.10
   H(+) + NADPH + Enoylglutaryl-[acp] methyl ester <-> NADP(+) + Glutaryl-[acp] methyl ester  (intracellular)
   Genes: BLBCPU_326

5. glutaryl-[acp]-methyl-ester:malonyl-[acyl-carrier protein] C-acyltransferase (decarboxylating), EC 2.3.1.179, 2.3.1.41
   CO(2) + holo-[acyl-carrier protein] + 3-Ketopimeloyl-[acp] methyl ester <-> carboxyacetyl-[acyl-carrier protein] + Glutaryl-[acp] methyl ester  (intracellular)
   Genes: BLBCPU_071

6. malonyl-[acyl-carrier protein]-methyl-ester:malonyl-[acyl-carrier protein] C-acyltransferase, EC 2.3.1.179, 2.3.1.41
   CO(2) + holo-[acyl-carrier protein] + 3-Ketoglutaryl-[acp] methyl ester <-> carboxyacetyl-[acyl-carrier protein] + Malonyl-[acp] methyl ester  (intracellular)
   Genes: BLBCPU_071

7. 3-hydroxypimeloyl-[acp]-methyl-ester:NADP+ oxidoreductase, EC 1.1.1.100
   H(+) + NADPH + 3-Ketopimeloyl-[acp] methyl ester <-> NADP(+) + 3-Hydroxypimeloyl-[acp] methyl ester  (intracellular)
   Genes: BLBCPU_056

8. pimelyl-[acyl-carrier protein]-methyl-ester:NADP+ oxidoreductase, EC 1.3.1.10
   H(+) + NADPH + Enoylpimeloyl-[acp] methyl ester <-> Pimelyl-[acyl-carrier protein] methyl ester + NADP(+)  (intracellular)
   Genes: BLBCPU_326

Genes: BLBCPU_212, BLBCPU_056, BLBCPU_326, BLBCPU_071